AGORA2 Enterococcus faecalis TX1302: Citric acid cycle
Organism: Enterococcus faecalis TX1302
7 reactions and 5 genes.

- Citrate → Acetate + Oxaloacetate in the cytosol. Citrate Lyase (EC 4.1.3.6), encoded by HMPREF9516_RS06475 or HMPREF9516_RS06480 or HMPREF9516_RS06470.
- L-malate + NAD+ ⇌ H+ + NADH + Oxaloacetate in the cytosol. Malate Dehydrogenase (EC 1.1.1.299, 1.1.1.37), encoded by HMPREF9516_RS04290.
- Fumarate + Menaquinol 8 → Menaquinone 8 + Succinate in the cytosol. fumarate reductase (EC 1.3.99.1), encoded by unknown genes and HMPREF9516_RS10200 and unknown genes.
- FAD + Succinate ⇌ FADH2 + Fumarate in the cytosol. succinate dehydrogenase (EC 1.3.5.2), encoded by HMPREF9516_RS10200.
- 2-Demethylmenaquinol 8 + Fumarate → 2-Demethylmenaquinone 8 + Succinate in the cytosol. fumarate reductase (EC 1.3.99.1), encoded by unknown gene and HMPREF9516_RS10200 and unknown genes.
- Ubiquinone-8 + Succinate → Fumarate + Ubiquinol-8 in the cytosol. succinate dehydrogenase (irreversible) (EC 1.3.5.2), encoded by unknown gene and HMPREF9516_RS10200 and unknown genes.
- Fumarate + Ubiquinol-8 → Ubiquinone-8 + Succinate in the cytosol. fumarate reductase (EC 1.3.99.1), no gene assigned.

Genes: HMPREF9516_RS06475, HMPREF9516_RS06480, HMPREF9516_RS06470, HMPREF9516_RS10200, HMPREF9516_RS04290